# Cardiolipin Biosynthesis CL(18:0/18:1(9Z)/20:1(13Z)/22:1(13Z)) (SMP0081348, PW082364)

Organism: Arabidopsis thaliana
Category: Metabolite Pathway / Metabolic

## Description
Cardiolipin (CL) is an important component of the inner mitochondrial membrane, and it is essential for the optimal function of numerous enzymes that are involved in mitochondrial energy metabolism (Wikipedia). Cardiolipin biosynthesis occurs mainly in the mitochondria. All membrane-localized enzymes are coloured dark green in the image. First, dihydroxyacetone phosphate (or glycerone phosphate) from glycolysis is used by the chloroplastic enzyme glycerol-3-phosphate dehydrogenase [NAD(+)] to synthesize sn-glycerol 3-phosphate. Second, the mitochondrial enzyme glycerol-3-phosphate acyltransferase esterifies an acyl-group to the sn-1 position of sn-glycerol 3-phosphate to form 1-acyl-sn-glycerol 3-phosphate (lysophosphatidic acid or LPA). Third, the enzyme 1-acyl-sn-glycerol-3-phosphate acyltransferase converts LPA into phosphatidic acid (PA or 1,2-diacyl-sn-glycerol 3-phosphate) by esterifying an acyl-group to the sn-2 position of the glycerol backbone. PA is then transferred to the inner mitochondrial membrane to continue cardiolipin synthesis. Fourth, magnesium-dependent phosphatidate cytidylyltransferase catalyzes the conversion of PA into CDP-diacylglycerol. Fifth, CDP-diacylglycerol--glycerol-3-phosphate 3-phosphatidyltransferase synthesizes phosphatidylglycerophosphate (PGP). Sixth, phosphatidylglycerophosphatase and protein-tyrosine phosphatase dephosphorylates PGP to form phosphatidylglycerol (PG). Last, cardiolipin synthase catalyzes the synthesis of cardiolipin by transferring a phosphatidyl group from a second CDP-diacylglycerol to PG. It requires a divalent metal cation cofactor.

## Reactions
1. NADH + Dihydroxyacetone phosphate + Hydrogen Ion => NAD + Glycerol 3-phosphate; catalyst: Glycerol-3-phosphate dehydrogenase [NAD(+)], chloroplastic (DHAPRD)
2. Stearoyl-CoA + Glycerol 3-phosphate => Coenzyme A + LPA(18:0/0:0); catalyst: glycerol-3-phosphate acyltransferase 1 (GPAT1)
3. LPA(18:0/0:0) + Oleoyl-CoA => Coenzyme A + PA(18:0/18:1(9Z)); catalyst: 1-acyl-sn-glycerol-3-phosphate acyltransferase 3 (LPAT3)
4. Transport: PA(18:0/18:1(9Z)) [Mitochondrial Outer Membrane] => PA(18:0/18:1(9Z)) [Mitochondrial Inner Membrane]
5. Cytidine triphosphate + PA(18:0/18:1(9Z)) => CDP-DG(18:0/18:1(9Z)) + Pyrophosphate; catalyst: Phosphatidate cytidylyltransferase 1 (CDS1); EC 2.7.7.41
6. CDP-DG(18:0/18:1(9Z)) + Glycerol 3-phosphate => Cytidine monophosphate + PGP(18:0/18:1(9Z)); catalyst: CDP-diacylglycerol--glycerol-3-phosphate 3-phosphatidyltransferase 1, chloroplastic (PGP1); EC 2.7.8.5
7. Water + PGP(18:0/18:1(9Z)) => PG(18:0/18:1(9Z)) + Phosphate; catalyst: Putative dual specificity protein phosphatase DSP8 (AT2G35680)
8. PG(18:0/18:1(9Z)) + CDP-DG(20:1(13Z)/22:1(13Z)) => Cytidine monophosphate + CL(18:0/18:1(9Z)/20:1(13Z)/22:1(13Z)); catalyst: Cardiolipin synthase (CMP-forming), mitochondrial (CLS)

## Linked pathways
Glycolysis via Dihydroxyacetone phosphate

## Proteins
Cardiolipin synthase (CMP-forming), mitochondrial (CLS, Q93YW7); Phosphatidate cytidylyltransferase 1 (CDS1, O04928); 1-acyl-sn-glycerol-3-phosphate acyltransferase 3 (LPAT3, Q9SYC8); Putative dual specificity protein phosphatase DSP8 (AT2G35680, Q9ZQP1); glycerol-3-phosphate acyltransferase 1 (GPAT1, Q9SHJ5); CDP-diacylglycerol--glycerol-3-phosphate 3-phosphatidyltransferase 1, chloroplastic (PGP1, O80952); Glycerol-3-phosphate dehydrogenase [NAD(+)] 1, chloroplastic (DHAPRD, Q9SCX9)

## Metabolites
CDP-DG(18:0/18:1(9Z)); CDP-DG(20:1(13Z)/22:1(13Z)); CL(18:0/18:1(9Z)/20:1(13Z)/22:1(13Z)); Coenzyme A; Cytidine monophosphate; Cytidine triphosphate; Dihydroxyacetone phosphate; Glycerol 3-phosphate; Hydrogen Ion; LPA(18:0/0:0); NAD; NADH; Oleoyl-CoA; PA(18:0/18:1(9Z)); PG(18:0/18:1(9Z)); PGP(18:0/18:1(9Z)); Phosphate; Pyrophosphate; Stearoyl-CoA; Water

## References
PMID 22409430, PMID 22303259, PMID 9628582, PMID 27862469, PMID 14593172, PMID 12897259, PMID 11130712, PMID 14993207, PMID 9085581, PMID 12068104, PMID 10617197